Lysine metabolism in Salmonella enterica subsp enterica serovar Enteritidis str CDC 2010K 1559
Subsystem of AGORA2 Salmonella enterica subsp enterica serovar Enteritidis str CDC 2010K 1559, a genome-scale metabolic model of Salmonella enterica subsp enterica serovar Enteritidis str CDC 2010K 1559, version 2.01. It holds 15 reactions and 12 genes.

reaction | equation | compartment | EC | gene rule | PMID
4HTHDS: 4-hydroxy-tetrahydrodipicolinate synthase | L-Aspartate 4-semialdehyde + Pyruvate <=> 4-hydroxy-tetrahydrodipicolinate + H2O + H+ | cytosol | - | 886718.3.24.peg | -
4HTHDR: 4-hydroxy-tetrahydrodipicolinate reductase | 4-hydroxy-tetrahydrodipicolinate + H+ + NADH <=> H2O + NAD+ + 2,3,4,5-Tetrahydrodipicolinate | cytosol | - | 886718.3.943.peg | -
THDPS: tetrahydrodipicolinate succinylase | H2O + Succinyl-CoA + 2,3,4,5-Tetrahydrodipicolinate => CoA + N-Succinyl-2-L-amino-6-oxoheptanedioate | cytosol | 2.3.1.117 | 886718.3.1110.peg | -
SDPTA: succinyldiaminopimelate transaminase | 2-Oxoglutarate + N-Succinyl-LL-2,6-diaminoheptanedioate <=> L-glutamate + N-Succinyl-2-L-amino-6-oxoheptanedioate | cytosol | 2.6.1.17 | 886718.3.160_8.peg | -
APTNAT: 5-aminopentanoate:2-oxoglutarate aminotransferase | 5-Aminopentanoate + 2-Oxoglutarate <=> L-glutamate + 5-Oxopentanoate | cytosol | 2.6.1.48 | - | -
OXPTNDH: glutarate-semialdehyde:NAD+ oxidoreductase | H2O + NAD+ + 5-Oxopentanoate <=> Glutarate + 2 H+ + NADH | cytosol | 1.2.1.20 | - | -
GLCOAS: glutaryl-CoA synthetase | ATP + CoA + Glutarate => ADP + glutaryl-CoA(5-) + phosphate | cytosol | 6.2.1.6 | - | -
DAPDA: N-acetyl-L,L-diaminopimelate deacetylase | H2O + N6-Acetyl-LL-2,6-diaminoheptanedioate <=> LL-2,6-Diaminoheptanedioate + Acetate | cytosol | 3.5.1.47 | 886718.3.141_17.peg | -
DAPE: diaminopimelate epimerase | LL-2,6-Diaminoheptanedioate <=> meso-2,6-Diaminoheptanedioate | cytosol | 5.1.1.7 | SEEE1559_RS25015 | -
DAPDC: diaminopimelate decarboxylase | meso-2,6-Diaminoheptanedioate + H+ => CO2 + L-lysine | cytosol | 4.1.1.20 | 886718.3.247_21.peg or 886718.3.510_21.peg | -
LYSAM: Lysine 2,3-aminomutase (EC 5.4.3.2) | L-lysine <=> (3S)-3,6-Diaminohexanoate | cytosol | 5.4.3.2 | SEEE1559_RS38575 | -
LYSDC: lysine decarboxylase | H+ + L-lysine => 1,5-Diaminopentane + CO2 | cytosol | 4.1.1.18 | SEEE1559_RS37425 or SEEE1559_RS29605 | -
DAPAT: Cadaverine aminotranferase | 1,5-Diaminopentane + 2-Oxoglutarate => L-glutamate + H2O + H+ + Piperideine | cytosol | - | - | -
PPRDNDH: Piperideine dehydrogenase | 2 H2O + NAD+ + Piperideine => 5-Aminopentanoate + H+ + NADH | cytosol | 1.5.1 | - | -
SDPDS: succinyl-diaminopimelate desuccinylase | H2O + N-Succinyl-LL-2,6-diaminoheptanedioate => LL-2,6-Diaminoheptanedioate + Succinate | cytosol | 3.5.1.18 | 886718.3.30.peg | -

Genes: 886718.3.943.peg, 886718.3.24.peg, 886718.3.141_17.peg, 886718.3.247_21.peg, 886718.3.510_21.peg, SEEE1559_RS25015, SEEE1559_RS38575, SEEE1559_RS37425, SEEE1559_RS29605, 886718.3.30.peg, 886718.3.160_8.peg, 886718.3.1110.peg